One subsystem of Automatically generated model for Zebrafish-Brain-het - Zebrafish-Brain-het (SimonLammmm/ad-pd-retinoid), a genome-scale metabolic model of an organism or community that the file does not name: 10 reactions.
The model file names no subsystems; reactions are grouped by the subsystem or pathway that their identifiers have in BiGG, VMH, KEGG or MetaCyc, so a group may be only a fragment of its pathway.

1. trans-Dodec-2-enoyl-CoA reductase [mitochondrial inner membrane], EC 1.3.1.38
   NADP+ + Dodecanoyl-CoA (n-C12:0CoA) -> NADPH + H+ + Trans-Dodec-2-enoyl-CoA  (mitochondrial matrix)

2. (S)-3-Hydroxydodecanoyl-CoA hydro-lyase [mitochondria], EC 4.2.1.17
   (S)-3-Hydroxydodecanoyl-CoA <-> H2O + Trans-Dodec-2-enoyl-CoA  (mitochondrial matrix)

3. (S)-3-Hydroxytetradecanoyl-CoA:NAD+ oxidoreductase [mitochondria], EC 1.1.1.35, 1.1.1.211
   NAD+ + (S)-3-Hydroxytetradecanoyl-CoA <-> NADH + 3-Oxotetradecanoyl-CoA  (mitochondrial matrix)

4. (S)-3-hydroxydodecanoyl-CoA:NAD+ oxidoreductase [mitochondria], EC 1.1.1.35, 1.1.1.211
   NAD+ + (S)-3-Hydroxydodecanoyl-CoA <-> NADH + H+ + 3-Oxododecanoyl-CoA  (mitochondrial matrix)

5. (S)-hydroxydecanoyl-CoA:NAD+ oxidoreductase [mitochondria], EC 1.1.1.35, 1.1.1.211
   NAD+ + (S)-3-Hydroxydecanoyl-CoA <-> NADH + H+ + 3-Oxodecanoyl-CoA  (mitochondrial matrix)

6. (S)-Hydroxydecanoyl-CoA hydro-lyase [mitochondria], EC 4.2.1.17
   (S)-3-Hydroxydecanoyl-CoA <-> H2O + Trans-Dec-2-enoyl-CoA  (mitochondrial matrix)

7. trans-Dec-2-enoyl-CoA reductase [mitochondrial inner membrane], EC 1.3.1.38
   NADPH + H+ + Trans-Dec-2-enoyl-CoA -> NADP+ + Decanoyl-CoA (n-C10:0CoA)  (mitochondrial matrix)

8. acyl-CoA thioesterase family protein [cytosol], EC 3.1.2.2
   H2O [cytoplasm] + Lnlncacoa c [membrane] -> CoA [cytoplasm] + Linolenate [membrane]

9. production of propionylcarnitine [cytosol]
   Propanoyl-CoA + L-Carnitine -> CoA + propionyl-carnitine  (cytoplasm)

10. Beta oxidation of fatty acid [mitochondrial outer membrane], EC 6.2.1.3
   5 H2O [mitochondrial matrix] + 5 NAD+ [mitochondrial matrix] + 5 CoA [mitochondrial matrix] + 2 FAD [mitochondrial matrix] + Lnlncacoa c [membrane] -> 5 NADH [mitochondrial matrix] + 5 Acetyl-CoA [mitochondrial matrix] + 5 H+ [mitochondrial matrix] + 2 FADH2 [mitochondrial matrix] + Octanoyl-CoA (n-C8:0CoA) [mitochondrial matrix]

Subsystem: Fatty acid oxidation